bisabolene biosynthesis (engineered) in an organism or community that the file does not name
Subsystem of ec042 (PaulineGHG/aucomana), a genome-scale metabolic model of an organism or community that the file does not name. It holds 3 reactions and 3 genes.

reaction | equation | compartment | EC | gene rule | PMID
IPPISOM-RXN: isopentenyl-diphosphate delta-isomerase | isopentenyl diphosphate <-> prenyl diphosphate | cytosol | - | EC042_pAA004 and EC042_3100 | -
GPPSYN-RXN: Dimethylallyl-diphosphate:isopentenyl-diphosphate | prenyl diphosphate + isopentenyl diphosphate -> geranyl diphosphate + diphosphate | cytosol | - | EC042_0459 | -
FPPSYN-RXN: geranyltranstransferase | geranyl diphosphate + isopentenyl diphosphate -> (2E,6E)-farnesyl diphosphate + diphosphate | cytosol | - | EC042_0459 | -